# De Novo Triacylglycerol Biosynthesis TG(22:1(13Z)/20:0/18:2(9Z,12Z)) (PW138488)

Organism: Mus musculus
Category: Metabolic
Propagated by homology from PW024332

## Summary
A triglyceride (TG, triacylglycerol, TAG, or triacylglyceride) is an ester derived from glycerol and three fatty acids. Triglycerides are the main constituents of body fat in humans and other animals, as well as vegetable fat. They are also present in the blood to enable the bidirectional transference of adipose fat and blood glucose from the liver, and are a major component of human skin oils. (Wikipedia) De novo biosynthesis of triglycerides is also known as the phosphatidic acid pathway, and it is mainly associated with the liver and adipose tissue. All membrane-localized enzymes are coloured dark green in the image. First, dihydroxyacetone phosphate (or glycerone phosphate) from glycolysis is used by the cytosolic enzyme glycerol-3-phosphate dehydrogenase [NAD(+)] to synthesize sn-glycerol 3-phosphate. Second, the mitochondrial outer membrane enzyme glycerol-3-phosphate acyltransferase esterifies an acyl-group to the sn-1 position of sn-glycerol 3-phosphate to form 1-acyl-sn-glycerol 3-phosphate (lysophosphatidic acid or LPA). The next three steps are localized to the endoplasmic reticulum membrane. The enzyme 1-acyl-sn-glycerol-3-phosphate acyltransferase converts LPA into phosphatidic acid (1,2-diacyl-sn-glycerol 3-phosphate) by esterifying an acyl-group to the sn-2 position of the glycerol backbone. Next, magnesium-dependent phosphatidate phosphatase catalyzes the conversion of phosphatidic acid into diacylglycerol. Last, the enzyme diacylglycerol O-acyltransferase synthesizes triacylglycerol from diacylglycerol and a fatty acyl-CoA.

## Proteins
Glycerol-3-phosphate dehydrogenase [NAD(+)], cytoplasmic (Gpd1, P13707); Glycerol-3-phosphate dehydrogenase [NAD(+)], cytoplasmic (Gpd1, Q5DTS5); Glycerol-3-phosphate acyltransferase; 1-acyl-sn-glycerol-3-phosphate acyltransferase

## Genes in the diagram
Gpam, Agpat1, Lpin1, Dgat1

## Metabolites
Coenzyme A; DG(22:1(13Z)/20:0/0:0); Dihydroxyacetone phosphate; Eicosanoyl-CoA; Erucoyl-CoA; Glycerol 3-phosphate; Hydrogen Ion; Linoleoyl-CoA; LysoPA(22:1(13Z)/0:0); NAD; NADH; PA(22:1(13Z)/20:0); Phosphate; TG(22:1(13Z)/20:0/18:2(9Z,12Z)); Water

## Reactions among these elements
1. Dihydroxyacetone phosphate + NADH => Glycerol 3-phosphate + NAD; catalyst: Glycerol-3-phosphate dehydrogenase [NAD(+)], cytoplasmic (Gpd1)
2. Erucoyl-CoA + Glycerol 3-phosphate => Coenzyme A + LysoPA(22:1(13Z)/0:0); catalyst: Glycerol-3-phosphate acyltransferase (Gpam)
3. LysoPA(22:1(13Z)/0:0) + Eicosanoyl-CoA => Coenzyme A + PA(22:1(13Z)/20:0); catalyst: 1-Acyl-sn-glycerol-3-phosphate acyltransferase
4. PA(22:1(13Z)/20:0) + Water => DG(22:1(13Z)/20:0/0:0) + Phosphate; catalyst: Phosphatidate phosphatase
5. DG(22:1(13Z)/20:0/0:0) + Linoleoyl-CoA => TG(22:1(13Z)/20:0/18:2(9Z,12Z)) + Coenzyme A; catalyst: Diacylglycerol O-acyltransferase